One subsystem of EMBL GEMs Kluyvera cryocrescens NBRC 102467, a genome-scale metabolic model of Kluyvera cryocrescens NBRC 102467: 14 reactions and 18 genes.
The model file names no subsystems; reactions are grouped by the subsystem or pathway that their identifiers have in BiGG, VMH, KEGG or MetaCyc, so a group may be only a fragment of its pathway.

1. 4 hydroxybenzoate NADPHoxygen oxidoreductase  3 hydroxylating, EC 1.14.13.33
   4-Hydroxybenzoate + H+ + NADPH + O2 -> H2O + NADP+ + 3,4-Dihydroxybenzoate  (cytosol)
   Genes: pobA [WP_061283064_1]

2. Protocatechuate 3 4 dioxygenase, EC 1.13.11.3
   O2 + 3,4-Dihydroxybenzoate -> 2 H+ + Cis,cis-Butadiene-1,2,4-tricarboxylate  (cytosol)
   Genes: pcaH [WP_052282494_1] and pcaG [WP_061283594_1]

3. MUCCY kt, EC 5.5.1.2
   H+ + Cis,cis-Butadiene-1,2,4-tricarboxylate -> 4-Carboxymuconolactone  (cytosol)
   Genes: KCR01S_RS02845 [WP_061279646_1]

4. 4CMLCL kt, EC 4.1.1.44
   H+ + 4-Carboxymuconolactone -> CO2 + 5-Oxo-4,5-dihydrofuran-2-acetate  (cytosol)
   Genes: pcaC [WP_061279648_1]

5. Mucolactone isomerase, EC 5.3.3.4
   Mucolactone <-> 5-Oxo-4,5-dihydrofuran-2-acetate  (cytosol)
   Genes: catC [WP_061281187_1]

6. 3-oxoadipate enol-lactone hydrolase, EC 3.1.1.24
   H2O + 5-Oxo-4,5-dihydrofuran-2-acetate -> H+ + 3-Oxoadipate  (cytosol)
   Genes: pcaD [WP_061279647_1]

7. 3-oxoadipate CoA-transferase, EC 2.8.3.6
   Succinyl-CoA + 3-Oxoadipate -> 3-Oxoadipyl-CoA + Succinate  (cytosol)
   Genes: KCR01S_RS02830 [WP_061279643_1] and KCR01S_RS02835 [WP_061279644_1]

8. Benzoate 1,2-dioxygenase, EC 1.14.12.10
   H+ + NADH + O2 + Benzoate -> NAD+ + Cis-1,2-Dihydroxycyclohexa-3,5-diene-1-carboxylate  (cytosol)
   Genes: WP_061279861.1 and KCR01S_RS06240 [WP_061281174_1] and KCR01S_RS06235 [WP_082767945_1]

9. 1,2-dihydrodihydroxybenzoate dehydrogenase, EC 1.3.1.25
   NAD+ + Cis-1,2-Dihydroxycyclohexa-3,5-diene-1-carboxylate -> CO2 + NADH + Catechol  (cytosol)

10. Catechol 1,2-dioxygenase;, EC 1.13.11.1
   O2 + Catechol -> 2 H+ + Cis,cis-Muconate  (cytosol)
   Genes: catA [WP_061281191_1]

11. Muconate cycloisomerase, EC 5.5.1.1
   H+ + Cis,cis-Muconate <-> Mucolactone  (cytosol)
   Genes: KCR01S_RS06265 [WP_061281184_1]

12. Dehydroshikimate dehydratase, EC 4.2.1.118
   3-Dehydroshikimate -> H2O + 3,4-Dihydroxybenzoate  (cytosol)
   Genes: KCR01S_RS15095 [WP_061283508_1]

13. VanillinNAD oxidoreductase, EC 1.2.1.67
   H2O + NAD+ + Vanillin -> 2 H+ + NADH + Vanillate  (cytosol)
   Genes: KCR01S_RS02865 [WP_061279650_1]

14. Vanillateoxygen oxidoreductase  demethylating, EC 1.14.13.82
   H+ + NADH + O2 + Vanillate -> Formaldehyde + H2O + NAD+ + 3,4-Dihydroxybenzoate  (cytosol)
   Genes: KCR01S_RS13530 [WP_061283244_1] and yfaE [WP_061284018_1]

Genes: KCR01S_RS02830, KCR01S_RS02835, pcaC, pobA, WP_061279861.1, KCR01S_RS06240, KCR01S_RS06235, catA, KCR01S_RS15095, KCR01S_RS06265, KCR01S_RS02845, catC, pcaD, pcaH, pcaG, KCR01S_RS02865, KCR01S_RS13530, yfaE

Subsystem: Aromatic Compounds Degradation, B Ketoadipate pathway